AGORA2 Bacillus cereus BAG3O 1: Pentose and glucuronate interconversions
Organism: Bacillus cereus BAG3O 1
16 reactions and 25 genes.

- L-arabinitol + NADP+ ⇌ L-arabinose + H+ + NADPH in the cytosol. L-arabinitol:NADP oxidoreductase (EC 1.1.1.21), encoded by KQ1_RS20520 or KQ1_RS27430 or KQ1_RS00940.
- L-arabinose ⇌ L-Ribulose in the cytosol. L-arabinose isomerase (EC 5.3.1.4), encoded by KQ1_RS10485 or KQ1_RS14465.
- 2-Dehydro-3-deoxy-D-gluconate + ATP → 2-Dehydro-3-deoxy-D-gluconate 6-phosphate + ADP + H+ in the cytosol. 2-dehydro-3-deoxygluconokinase (EC 2.7.1.178, 2.7.1.45), encoded by KQ1_RS03495.
- D-ribose ⇌ D-ribulose in the cytosol. D ribose aldose ketose isomerase, encoded by KQ1_RS06010.
- GDP-L-gulose ⇌ GDP-L-galactose in the cytosol. GDP-L-gulose-epimerase, encoded by KQ1_RS14015.
- phosphate + GDP-L-galactose ⇌ D-galactopyranose 1-phosphate + GDP + H+ in the cytosol. GDP-L-galactose phosphorylase, encoded by WP_016134014.1.
- L-Galactono-1,4-lactone + O2 ⇌ L-ascorbate + Hydrogen peroxide + H+ in the cytosol. L-Galactono-1,4-lactone:oxygen 3-oxidoreductase, encoded by WP_016087912.1 or WP_016133860.1.
- gamma-D-Galactonolactone + H2O ⇌ D-Galactonate + H+ in the cytosol. D-Galactono-1,4-lactone hydroxyacylhydrolase, encoded by WP_016085306.1.
- ATP + D-Galacturonate ⇌ ADP + D-Galacturonate 1-phosphate in the cytosol. ATP:D-galacturonate 1-phosphotransferase, encoded by KQ1_RS14600 or KQ1_RS15275 or WP_000537082.1 or WP_016087375.1.
- D-glucuronate ⇌ D-Fructuronate in the cytosol. glucuronate isomerase (D-glucuronate) (EC 5.3.1.12), encoded by WP_016133973.1.
- D-Galacturonate ⇌ D-Tagaturonate in the cytosol. glucuronate isomerase (D-galacturonate) (EC 5.3.1.12), encoded by WP_016133973.1.
- L-Ribulose 5-phosphate ⇌ L-Xylulose 5-phosphate in the cytosol. L-ribulose-5-phosphate 3-epimerase (EC 5.1.3.22, 5.-.-.-), encoded by 1085388.3.3924_38.peg.
- L-Ribulose 5-phosphate ⇌ D-xylulose 5-phosphate(2-) in the cytosol. L-ribulose-phosphate 4-epimerase (EC 5.1.3.4), encoded by WP_016133508.1.
- UDP-N-acetyl-D-glucosaminouronate ⇌ UDP-N-acetyl-D-galactosaminuronic acid in the cytosol. UDP-N-acetyl-D-glucosaminuronate 4-epimerase, encoded by KQ1_RS14015.
- H2O + 2 NAD+ + UDPglucose ⇌ 3 H+ + 2 NADH + UDP-D-glucuronate in the cytosol. UDPglucoseNAD+ oxidoreductase (EC 1.1.1.22), encoded by WP_033659986.1 or KQ1_RS27970 or KQ1_RS14010 or KQ1_RS02225.
- aldehydo-D-xylose ⇌ D-xylulose in the cytosol. xylose isomerase (EC 5.3.1.5), encoded by WP_016085756.1 or KQ1_RS26610.